Ribosome - Sulfolobus acidocaldarius DSM 639
KEGG pathway sai03010
Organism: Sulfolobus acidocaldarius DSM 639 (Prokaryotes > Archaea > Thermoproteota > Sulfolobus)
Genes are placed on KEGG's reference pathway by orthology. The organism may not use every step.
Class: Genetic Information Processing > Translation

Genes
Saci_1300: 16S ribosomal RNA [K01977]
Saci_1299: 23S ribosomal RNA [K01980]
Saci_1516: 5S ribosomal RNA [K01985]
Saci_0620: 30S ribosomal protein S3AE [K02984]
Saci_0585: 30S ribosomal protein S4E [K02987]
Saci_0831: 30S ribosomal protein S6E [K02991]
Saci_0758: 30S ribosomal protein S8E [K02995]
Saci_0670: 30S ribosomal protein S17E [K02962]
Saci_1469: 30S ribosomal protein S19E [K02966]
Saci_0853: 30S ribosomal protein S24E [K02974]
Saci_0841: 30S ribosomal protein S25E [K02975]
Saci_1554: 30S ribosomal protein S26E [K02976]
Saci_1276: SSU ribosomal protein S27E [K02978]
rbsS27AE (Saci_0852): 30S ribosomal protein S27AE [K02977]
Saci_0698: 30S ribosomal protein S28E [K02979]
Saci_1348: 30S ribosomal protein S30E [K02983]
Saci_0088: 30S ribosomal protein S2P [K02967]
Saci_0591: 30S ribosomal protein S3P [K02982]
Saci_0081: 30S ribosomal protein S4P [K02986]
Saci_0577: 30S ribosomal protein S5P [K02988]
Saci_0686: 30S ribosomal protein S7P [K02992]
Saci_0582: 30S ribosomal protein S8P [K02994]
Saci_0086: 30S ribosomal protein S9P [K02996]
Saci_0684: 30S ribosomal protein S10P [K02946]
Saci_0082: 30S ribosomal protein S11P [K02948]
Saci_0688: 30S ribosomal protein S12P [K02950]
Saci_0080: 30S ribosomal protein S13P [K02952]
Saci_0583: 30S ribosomal protein S14P [K02954]
Saci_0829: 30S ribosomal protein S15P [K02956]
Saci_0588: 30S ribosomal protein S17P [K02961]
Saci_0593: 30S ribosomal protein S19P [K02965]
Saci_0596: 50S ribosomal protein L4E [K02930]
Saci_1520: 50S ribosomal protein L7AE [K02936]
Saci_0176: 50S ribosomal protein L10E [K02866]
Saci_0813: 50S ribosomal protein L14E [K02875]
Saci_0617: 50S ribosomal protein L15E [K02877]
Saci_0084: 50S ribosomal protein L18E [K02883]
Saci_1464: 50S ribosomal protein LX [K02944]
Saci_0579: 50S ribosomal protein L19E [K02885]
Saci_0626: 50S ribosomal protein L21E [K02889]
Saci_0697: 50S ribosomal protein L24E [K02896]
Saci_0690: 50S ribosomal protein L30E [K02908]
Saci_1466: 50S ribosomal protein L31E [K02910]
Saci_0580: 50S ribosomal protein L32E [K02912]
Saci_0571: 50S ribosomal protein L34E [K02915]
Saci_0642: 50S ribosomal protein L37E [K02922]
Saci_0608: 50S ribosomal protein L37AE [K02921]
Saci_1467: conserved 50S ribosomal protein L39e [K02924]
Saci_0766: 50S ribosomal protein L40E [K02927]
Saci_1277: 50S ribosomal protein L44E [K02929]
Saci_1458: 50S ribosomal protein L1P [K02863]
Saci_0594: 50S ribosomal protein L2P [K02886]
Saci_0597: 50S ribosomal protein L3P [K02906]
Saci_0584: 50S ribosomal protein L5P [K02931]
Saci_0581: 50S ribosomal protein L6P [K02933]
Saci_1457: 50S ribosomal protein L10P [K02864]
Saci_1459: 50S ribosomal protein L11P [K02867]
Saci_1456: 50S ribosomal protein L12P [K02869]
Saci_0085: 50S ribosomal protein L13P [K02871]
Saci_0587: 50S ribosomal protein L14P [K02874]
Saci_0575: 50S ribosomal protein L15P [K02876]
Saci_0578: 50S ribosomal protein L18P [K02881]
Saci_0592: 50S ribosomal protein L22P [K02890]
Saci_0595: 50S ribosomal protein L23P [K02892]
Saci_0586: 50S ribosomal protein L24AB [K02895]
Saci_0590: 50S ribosomal protein L29P [K02904]
Saci_0576: 50S ribosomal protein L30P [K02907]
